One subsystem of AGORA2 Helicobacter pylori ELS37, a genome-scale metabolic model of Helicobacter pylori ELS37, version 2.01: 13 reactions and 12 genes.
Reactions are grouped by the subsystem they have in other AGORA2 strains.

reaction | equation | compartment | EC | gene rule | PMID
3-Mercaptopyruvate Sulfurtransferase | hydrogen cyanide + 3-mercaptopyruvate → proton + Pyruvate + thiocyanate | cytoplasm | 2.8.1.2 | HPELS_RS06950 or WP_001155605.1 or WP_000376934.1 | -
L-methionine-S-oxide reductase, reversible | L-Methionine Sulfoxide + Reduced thioredoxin ⇌ Water + L-methionine + Oxidized thioredoxin | cytoplasm | 1.8.4.13, 1.8.4.14 | HPELS_RS05460 | -
Methionine Adenosyltransferase | ATP + Water + L-methionine → S-Adenosyl-L-methionine + hydrogenphosphate + Diphosphate | cytoplasm | 2.5.1.6 | HPELS_RS05605 | -
S-adenosyl-L-methionine:S-adenosyl-L-methionine 3-amino-3-carboxypropyltransferase | 3 S-Adenosyl-L-methionine ⇌ 3 5-Methylthioadenosine + 4 proton + Nicotianamine | cytoplasm | - | WP_014419487.1 | -
cysteine synthase (Thiosulfate) | O-Acetyl-L-serine + Reduced thioredoxin + thiosulfate(2-) ⇌ Acetate + L-cysteine + proton + Sulfite + Oxidized thioredoxin | cytoplasm | 2.5.1.47 | WP_014419487.1 | -
Cysteine Desulfhydrase | L-cysteine + Water → Hydrogen sulfide + Ammonium + Pyruvate | cytoplasm | 4.4.1.1 | HPELS_RS00560 or WP_001242839.1 | -
cysteine synthase | O-Acetyl-L-serine + Hydrogen sulfide → Acetate + L-cysteine + proton | cytoplasm | 2.5.1.47 | 1055527.3.108_8.peg | -
3-Mercaptopyruvate:Cyanide Sulfurtransferase | 3-mercaptopyruvate + Sulfite → Pyruvate + thiosulfate(2-) | cytoplasm | 2.8.1.2 | WP_000376934.1 or WP_001155605.1 or HPELS_RS06950 | -
S-ribosylhomocysteine cleavage enzyme | S-Ribosyl-L-homocysteine → 4,5-dihydroxy-2,3-pentanedione + L-homocysteine | cytoplasm | 4.4.1.21 | HPELS_RS00555 | -
Cystathionine Beta-Synthase | L-homocysteine + L-serine → L-cystathionine + Water | cytoplasm | 4.2.1.22 | 1055527.3.108_8.peg | -
Cystathionine G-Lyase | L-cystathionine + Water → 2-Oxobutanoate + L-cysteine + Ammonium | cytoplasm | 4.4.1.1 | HPELS_RS00560 | -
Serine acetyltransferase (EC 2.3.1.30) | Acetyl-CoA + L-serine → O-Acetyl-L-serine + Coenzyme A | cytoplasm | 2.3.1.30 | 1055527.3.1261_1.peg | -
L-Serine Ammonia-Lyase Ec:4.3.1.17 | L-serine → Ammonium + Pyruvate | cytoplasm | 4.3.1.17 | HPELS_RS00680 and HPELS_RS00680 | -

Subsystem: Methionine and cysteine metabolism